One subsystem of 295405.11 (emmamglass/PATHGENN), a genome-scale metabolic model of Bacteroides fragilis YCH46: 18 reactions and 28 genes.
The model file names no subsystems; reactions are grouped by the subsystem or pathway that their identifiers have in BiGG, VMH, KEGG or MetaCyc, so a group may be only a fragment of its pathway.
The model names genes by KEGG entries, such as sof:NCTC11214_00914. These are probably homologs, not this organism's own genes.

- NAD + L-Fucose <=> L-Fucono-1,5-lactone + NADH + H+ in the cytosol. L-fucose:NAD+ 1-oxidoreductase (EC 1.1.1.122), encoded by sof:NCTC11214_00914.
- D-Mannose1-phosphate + GTP => PPi + GDP-mannose in the cytosol. Mannose-1-Phosphate Guanylyltransferase (EC 2.7.7.13), encoded by sri:SELR_17250 or ful:C4N20_04100 or bfr:BF4322 or cpas:Clopa_3785 or bfr:BF2935.
- GDP-mannose => GDP-4-dehydro-D-rhamnose + H2O in the cytosol. GDP-D-mannose 4,6-dehydratase (EC 4.2.1.47), encoded by bfr:BF1823.
- NADPH + H+ + GDP-4-dehydro-D-rhamnose <=> GDP-L-fucose + NADP in the cytosol. GDP-L-fucose synthase (EC 1.1.1.271), encoded by bfr:BF1822.
- ATP + D-Mannose <=> D-mannose-6-phosphate + ADP + H+ in the cytosol. ATP:D-mannose 6-phosphotransferase (EC 2.7.1.1, 2.7.1.7), encoded by bfr:BF2523.
- D-mannose-6-phosphate <=> 6-O-phosphonato-beta-D-fructofuranose in the cytosol. D-mannose-6-phosphate aldose-ketose-isomerase (EC 5.3.1.8), encoded by bfr:BF1656.
- ATP + D-Fructose <=> ADP + H+ + 6-O-phosphonato-beta-D-fructofuranose in the cytosol. ATP:D-fructose 6-phosphotransferase (EC 2.7.1.1, 2.7.1.4), encoded by bfr:BF3340 or bfr:BF2523 or bfr:BF0171 or bme:BMEI1779.
- PPi + 6-O-phosphonato-beta-D-fructofuranose <=> Phosphate + H+ + 1,6-di-O-phosphonato-beta-D-fructofuranose in the cytosol. Diphosphate:Beta-D-Fructose-6-Phosphate 1-Phosphotransferase (EC 2.7.1.90), encoded by bfr:BF0217 or bfr:BF3100.
- D-Mannose1-phosphate <=> D-mannose-6-phosphate in the cytosol. D-Mannose 6-phosphate 1,6-phosphomutase (EC 5.4.2.8), encoded by bfr:BF3898.
- beta-D-Mannose + Protein N-pros-phosphohistidine <=> Protein histidine + D-mannose-6-phosphate in the cytosol. Protein-N(pai)-phosphohistidine:sugar N(pai)-phosphotransferase (EC 2.7.1.69), encoded by lpq:AF91_15385.
- L-Fucose <=> L-Fuculose in the cytosol. L-Fucose Aldose-Ketose-Isomerase (EC 5.3.1.25, 5.3.1.3), encoded by bfr:BF0253.
- D-Allose 6-phosphate <=> Allulose 6-phosphate in the cytosol. D-Allose-6-Phosphate Aldose-Ketose-Isomerase (EC 5.3.1.-), encoded by bfr:BF1651.
- Levan + H2O <=> D-Fructose in the cytosol. beta-D-Fructan fructohydrolase (EC 3.2.1.80), encoded by marf:CJ739_2575 or pgs:CPT03_05435 or bfr:BF3342.
- ALPHA-D-GLUCOSE <=> D-Fructose in the cytosol. alpha-D-Glucose aldose-ketose-isomerase (EC 5.3.1.5), encoded by bfr:BF2262.
- L-Rhamnulose + ATP <=> L-Rhamnulose 1-phosphate + ADP + H+ in the cytosol. ATP:L-rhamnulose 1-phosphotransferase (EC 2.7.1.5), encoded by bfr:BF0256.
- L-Fuculose1-phosphate <=> L-Lactaldehyde + Glycerone-phosphate in the cytosol. L-Fuculose-1-Phosphate Lactaldehyde-Lyase (EC 4.1.2.17), encoded by mer:MMINT_16520.
- D-fructose-1-phosphate <=> Glycerone-phosphate + D-Glyceraldehyde in the cytosol. D-Fructose 1-phosphate D-glyceraldehyde-3-phosphate-lyase (EC 4.1.2.13), encoded by bfr:BF3251 or bfr:BF3299.
- L-Fucose + ATP <=> L-Fucose 1-phosphate + ADP + H+ in the cytosol. ATP:6-deoxy-L-galactose 1-phosphotransferase (EC 2.7.1.52), encoded by sus:Acid_0569.

Subsystem: Fructose and mannose metabolism